Lactobacillus rhamnosus strain Lrh22 (Tjmoutinho/Lactobacillus): Exchange and demand reactions
Organism: Lacticaseibacillus rhamnosus
107 reactions.

Boundary reactions, extracellular, both ways: H+; L-methionine R-oxide; Pb; Glycine; L-alanylglycine; ala-L-Thr-L; ala-L-glu-L; Salicin; Cd2+; GLUM; D-Fructose; Glycerol-3-phosphate; H2O; Cu2+; D-Mannitol; Cys-Gly; GLCN; NH3; hexanesulfonate; Fe2+; Maltose; Glycerol; Gly-Met; Phosphate; L-Methionine; Choline sulfate; Zn2+; Choline; ala-L-asp-L; Sucrose; Melibiose; ethanesulfonate; Dulcose; Taurine; 2-keto-3-deoxygluconate; Gly-Phe; D-Serine; L-Serine; Xylose; D-Methionine; N-Acetyl-D-glucosamine; Butyro-betaine; Gly-Cys; Ursin; LACT; XAN; Gly-Gln; Riboflavin; Amylotriose; Sorbitol; D-Alanine; Mg; D-Mannose; Thyminose; Isethionate; butanesulfonate; L-Lysine; BET; Gly-Tyr; fe3; Na+; Mn2+; Co2+; ARSENOBETAINE; L-Methionine S-oxide; Hg2+; Ala-Leu; L-Cysteate; gly-asp-L; D-Glucose; MOPS; TRHL; D-Ribose; crotonobetaine; Sulfoacetate; gly-pro-L; Maltohexaose; Gly-Leu; O2; gly-glu-L; methanesulfonate; Ala-Gln; Uracil; L-Glutamine; met-L-ala-L; gly-asn-L; K+; Ala-His; Thiamin; CELB; L-Inositol; CO2; Menaquinone 7; Cl-; PAN; Sulfate; L-Arginine; Nicotinamide ribonucleotide; L-Tryptophan; Spermidine; Folate; Heme; L-Isoleucine; ocdca; Ca2+; L-Valine.
Boundary reactions, cytosol, both ways: Biomass.